Metabolic pathways - Nonlabens ulvanivorans (part 1 of 5)
KEGG pathway nul01100
Organism: Nonlabens ulvanivorans (Prokaryotes > Bacteria > Bacteroidota > Nonlabens)
The steps and any description are KEGG's general ones. This genome's genes are matched to them by orthology.
Only part of this genome's gene assignments is listed here.
Class: Pathway map

## Fatty acid biosynthesis, elongation (module M00083, complete in this genome)
(1) Acetyl-[acyl-carrier protein] + Malonyl-[acyl-carrier protein] <=> Acetoacetyl-[acp]. Acetyl-[acyl-carrier protein] + Malonyl-[acyl-carrier protein] <=> Acetoacetyl-[acp] + CO2 + Acyl-carrier protein (R04355, EC 2.3.1.179, 2.3.1.41). Catalysed by 3-oxoacyl-[acyl-carrier-protein] synthase I: R1T42_04780; 3-oxoacyl-[acyl-carrier-protein] synthase II: fabF (R1T42_13010).
(2) Acetoacetyl-[acp] <=> (3R)-3-Hydroxybutanoyl-[acyl-carrier protein]. (3R)-3-Hydroxybutanoyl-[acyl-carrier protein] + NADP+ <=> Acetoacetyl-[acp] + NADPH + H+ (R04533, EC 1.1.1.100). Catalysed by 3-oxoacyl-[acyl-carrier protein] reductase: fabG (R1T42_03495), R1T42_04425, R1T42_07185, R1T42_13970.
(3) (3R)-3-Hydroxybutanoyl-[acyl-carrier protein] <=> But-2-enoyl-[acyl-carrier protein]. (3R)-3-Hydroxybutanoyl-[acyl-carrier protein] <=> But-2-enoyl-[acyl-carrier protein] + H2O (R04428, EC 4.2.1.59). Catalysed by 3-hydroxyacyl-[acyl-carrier-protein] dehydratase: R1T42_04785; UDP-3-O-[3-hydroxymyristoyl] N-acetylglucosamine deacetylase / 3-hydroxyacyl-[acyl-carrier-protein] dehydratase: R1T42_03465.
(4) But-2-enoyl-[acyl-carrier protein] <=> Butyryl-[acp]. Butyryl-[acp] + NAD+ <=> But-2-enoyl-[acyl-carrier protein] + NADH + H+ (R04429, EC 1.3.1.9). Catalysed by enoyl-[acyl-carrier protein] reductase I: R1T42_02500, R1T42_06715; enoyl-[acyl-carrier protein] reductase II: R1T42_01705. Alternatively: Butyryl-[acp] + NADP+ <=> But-2-enoyl-[acyl-carrier protein] + NADPH + H+ (R04430, EC 1.3.1.10). Catalysed by enoyl-[acyl-carrier protein] reductase I: R1T42_02500, R1T42_06715.
(5) Butyryl-[acp] + Malonyl-[acyl-carrier protein] <=> 3-Oxohexanoyl-[acp]. Butyryl-[acp] + Malonyl-[acyl-carrier protein] <=> 3-Oxohexanoyl-[acp] + CO2 + Acyl-carrier protein (R04952, EC 2.3.1.179, 2.3.1.41). Catalysed by 3-oxoacyl-[acyl-carrier-protein] synthase I: R1T42_04780; 3-oxoacyl-[acyl-carrier-protein] synthase II: fabF.
(6) 3-Oxohexanoyl-[acp] <=> (3R)-3-Hydroxyhexanoyl-[acyl-carrier protein]. (3R)-3-Hydroxyhexanoyl-[acyl-carrier protein] + NADP+ <=> 3-Oxohexanoyl-[acp] + NADPH + H+ (R04953, EC 1.1.1.100). Catalysed by 3-oxoacyl-[acyl-carrier protein] reductase: fabG, R1T42_04425, R1T42_07185, R1T42_13970.
(7) (3R)-3-Hydroxyhexanoyl-[acyl-carrier protein] <=> trans-Hex-2-enoyl-[acp]. (3R)-3-Hydroxyhexanoyl-[acyl-carrier protein] <=> trans-Hex-2-enoyl-[acp] + H2O (R04954, EC 4.2.1.59). Catalysed by 3-hydroxyacyl-[acyl-carrier-protein] dehydratase: R1T42_04785; UDP-3-O-[3-hydroxymyristoyl] N-acetylglucosamine deacetylase / 3-hydroxyacyl-[acyl-carrier-protein] dehydratase: R1T42_03465.
(8) trans-Hex-2-enoyl-[acp] <=> Hexanoyl-[acp]. Hexanoyl-[acp] + NAD+ <=> trans-Hex-2-enoyl-[acp] + NADH + H+ (R04955, EC 1.3.1.9). Catalysed by enoyl-[acyl-carrier protein] reductase I: R1T42_02500, R1T42_06715; enoyl-[acyl-carrier protein] reductase II: R1T42_01705. Alternatively: Hexanoyl-[acp] + NADP+ <=> trans-Hex-2-enoyl-[acp] + NADPH + H+ (R04956, EC 1.3.1.10). Catalysed by enoyl-[acyl-carrier protein] reductase I: R1T42_02500, R1T42_06715.
(9) Hexanoyl-[acp] + Malonyl-[acyl-carrier protein] <=> 3-Oxooctanoyl-[acp]. Hexanoyl-[acp] + Malonyl-[acyl-carrier protein] <=> 3-Oxooctanoyl-[acp] + CO2 + Acyl-carrier protein (R04957, EC 2.3.1.179, 2.3.1.41). Catalysed by 3-oxoacyl-[acyl-carrier-protein] synthase I: R1T42_04780; 3-oxoacyl-[acyl-carrier-protein] synthase II: fabF.
(10) 3-Oxooctanoyl-[acp] <=> (3R)-3-Hydroxyoctanoyl-[acyl-carrier protein]. (3R)-3-Hydroxyoctanoyl-[acyl-carrier protein] + NADP+ <=> 3-Oxooctanoyl-[acp] + NADPH + H+ (R04536, EC 1.1.1.100). Catalysed by 3-oxoacyl-[acyl-carrier protein] reductase: fabG, R1T42_04425, R1T42_07185, R1T42_13970.
(11) (3R)-3-Hydroxyoctanoyl-[acyl-carrier protein] <=> trans-Oct-2-enoyl-[acp]. (3R)-3-Hydroxyoctanoyl-[acyl-carrier protein] <=> trans-Oct-2-enoyl-[acp] + H2O (R04537, EC 4.2.1.59). Catalysed by 3-hydroxyacyl-[acyl-carrier-protein] dehydratase: R1T42_04785; UDP-3-O-[3-hydroxymyristoyl] N-acetylglucosamine deacetylase / 3-hydroxyacyl-[acyl-carrier-protein] dehydratase: R1T42_03465.
(12) trans-Oct-2-enoyl-[acp] <=> Octanoyl-[acp]. Octanoyl-[acp] + NAD+ <=> trans-Oct-2-enoyl-[acp] + NADH + H+ (R04958, EC 1.3.1.9). Catalysed by enoyl-[acyl-carrier protein] reductase I: R1T42_02500, R1T42_06715; enoyl-[acyl-carrier protein] reductase II: R1T42_01705. Alternatively: Octanoyl-[acp] + NADP+ <=> trans-Oct-2-enoyl-[acp] + NADPH + H+ (R04959, EC 1.3.1.10). Catalysed by enoyl-[acyl-carrier protein] reductase I: R1T42_02500, R1T42_06715.
(13) Octanoyl-[acp] + Malonyl-[acyl-carrier protein] <=> 3-Oxodecanoyl-[acp]. Octanoyl-[acp] + Malonyl-[acyl-carrier protein] <=> 3-Oxodecanoyl-[acp] + CO2 + Acyl-carrier protein (R04960, EC 2.3.1.179, 2.3.1.41). Catalysed by 3-oxoacyl-[acyl-carrier-protein] synthase I: R1T42_04780; 3-oxoacyl-[acyl-carrier-protein] synthase II: fabF.
(14) 3-Oxodecanoyl-[acp] <=> (3R)-3-Hydroxydecanoyl-[acyl-carrier protein]. (3R)-3-Hydroxydecanoyl-[acyl-carrier protein] + NADP+ <=> 3-Oxodecanoyl-[acp] + NADPH (R04534, EC 1.1.1.100). Catalysed by 3-oxoacyl-[acyl-carrier protein] reductase: fabG, R1T42_04425, R1T42_07185, R1T42_13970.
(15) (3R)-3-Hydroxydecanoyl-[acyl-carrier protein] <=> trans-Dec-2-enoyl-[acp]. (3R)-3-Hydroxydecanoyl-[acyl-carrier protein] <=> trans-Dec-2-enoyl-[acp] + H2O (R04535, EC 4.2.1.59). Catalysed by 3-hydroxyacyl-[acyl-carrier-protein] dehydratase: R1T42_04785; UDP-3-O-[3-hydroxymyristoyl] N-acetylglucosamine deacetylase / 3-hydroxyacyl-[acyl-carrier-protein] dehydratase: R1T42_03465.
(16) trans-Dec-2-enoyl-[acp] <=> Decanoyl-[acp]. Decanoyl-[acp] + NAD+ <=> trans-Dec-2-enoyl-[acp] + NADH + H+ (R04961, EC 1.3.1.9). Catalysed by enoyl-[acyl-carrier protein] reductase I: R1T42_02500, R1T42_06715; enoyl-[acyl-carrier protein] reductase II: R1T42_01705. Alternatively: Decanoyl-[acp] + NADP+ <=> trans-Dec-2-enoyl-[acp] + NADPH + H+ (R04962, EC 1.3.1.10). Catalysed by enoyl-[acyl-carrier protein] reductase I: R1T42_02500, R1T42_06715.
(17) Decanoyl-[acp] + Malonyl-[acyl-carrier protein] <=> 3-Oxododecanoyl-[acp]. Decanoyl-[acp] + Malonyl-[acyl-carrier protein] <=> 3-Oxododecanoyl-[acp] + CO2 + Acyl-carrier protein (R04963, EC 2.3.1.179, 2.3.1.41). Catalysed by 3-oxoacyl-[acyl-carrier-protein] synthase I: R1T42_04780; 3-oxoacyl-[acyl-carrier-protein] synthase II: fabF.
(18) 3-Oxododecanoyl-[acp] <=> (3R)-3-Hydroxydodecanoyl-[acyl-carrier protein]. (3R)-3-Hydroxydodecanoyl-[acyl-carrier protein] + NADP+ <=> 3-Oxododecanoyl-[acp] + NADPH + H+ (R04964, EC 1.1.1.100). Catalysed by 3-oxoacyl-[acyl-carrier protein] reductase: fabG, R1T42_04425, R1T42_07185, R1T42_13970.
(19) (3R)-3-Hydroxydodecanoyl-[acyl-carrier protein] <=> trans-Dodec-2-enoyl-[acp]. (3R)-3-Hydroxydodecanoyl-[acyl-carrier protein] <=> trans-Dodec-2-enoyl-[acp] + H2O (R04965, EC 4.2.1.59). Catalysed by 3-hydroxyacyl-[acyl-carrier-protein] dehydratase: R1T42_04785; UDP-3-O-[3-hydroxymyristoyl] N-acetylglucosamine deacetylase / 3-hydroxyacyl-[acyl-carrier-protein] dehydratase: R1T42_03465.
(20) trans-Dodec-2-enoyl-[acp] <=> Dodecanoyl-[acyl-carrier protein]. Dodecanoyl-[acyl-carrier protein] + NAD+ <=> trans-Dodec-2-enoyl-[acp] + NADH + H+ (R04724, EC 1.3.1.9). Catalysed by enoyl-[acyl-carrier protein] reductase I: R1T42_02500, R1T42_06715; enoyl-[acyl-carrier protein] reductase II: R1T42_01705. Alternatively: Dodecanoyl-[acyl-carrier protein] + NADP+ <=> trans-Dodec-2-enoyl-[acp] + NADPH + H+ (R04725, EC 1.3.1.10). Catalysed by enoyl-[acyl-carrier protein] reductase I: R1T42_02500, R1T42_06715.
(21) Dodecanoyl-[acyl-carrier protein] + Malonyl-[acyl-carrier protein] <=> 3-Oxotetradecanoyl-[acp]. Dodecanoyl-[acyl-carrier protein] + Malonyl-[acyl-carrier protein] <=> 3-Oxotetradecanoyl-[acp] + CO2 + Acyl-carrier protein (R04726, EC 2.3.1.179, 2.3.1.41). Catalysed by 3-oxoacyl-[acyl-carrier-protein] synthase I: R1T42_04780; 3-oxoacyl-[acyl-carrier-protein] synthase II: fabF.
(22) 3-Oxotetradecanoyl-[acp] <=> (3R)-3-Hydroxytetradecanoyl-[acyl-carrier protein]. (3R)-3-Hydroxytetradecanoyl-[acyl-carrier protein] + NADP+ <=> 3-Oxotetradecanoyl-[acp] + NADPH + H+ (R04566, EC 1.1.1.100). Catalysed by 3-oxoacyl-[acyl-carrier protein] reductase: fabG, R1T42_04425, R1T42_07185, R1T42_13970.
(23) (3R)-3-Hydroxytetradecanoyl-[acyl-carrier protein] <=> trans-Tetradec-2-enoyl-[acp]. (3R)-3-Hydroxytetradecanoyl-[acyl-carrier protein] <=> trans-Tetradec-2-enoyl-[acp] + H2O (R04568, EC 4.2.1.59). Catalysed by 3-hydroxyacyl-[acyl-carrier-protein] dehydratase: R1T42_04785; UDP-3-O-[3-hydroxymyristoyl] N-acetylglucosamine deacetylase / 3-hydroxyacyl-[acyl-carrier-protein] dehydratase: R1T42_03465.
(24) trans-Tetradec-2-enoyl-[acp] <=> Tetradecanoyl-[acp]. Tetradecanoyl-[acp] + NAD+ <=> trans-Tetradec-2-enoyl-[acp] + NADH + H+ (R04966, EC 1.3.1.9). Catalysed by enoyl-[acyl-carrier protein] reductase I: R1T42_02500, R1T42_06715; enoyl-[acyl-carrier protein] reductase II: R1T42_01705. Alternatively: Tetradecanoyl-[acp] + NADP+ <=> trans-Tetradec-2-enoyl-[acp] + NADPH + H+ (R04967, EC 1.3.1.10). Catalysed by enoyl-[acyl-carrier protein] reductase I: R1T42_02500, R1T42_06715.
(25) Tetradecanoyl-[acp] + Malonyl-[acyl-carrier protein] <=> 3-Oxohexadecanoyl-[acp]. Tetradecanoyl-[acp] + Malonyl-[acyl-carrier protein] <=> 3-Oxohexadecanoyl-[acp] + CO2 + Acyl-carrier protein (R04968, EC 2.3.1.179, 2.3.1.41). Catalysed by 3-oxoacyl-[acyl-carrier-protein] synthase I: R1T42_04780; 3-oxoacyl-[acyl-carrier-protein] synthase II: fabF.
(26) 3-Oxohexadecanoyl-[acp] <=> (3R)-3-Hydroxypalmitoyl-[acyl-carrier protein]. (3R)-3-Hydroxypalmitoyl-[acyl-carrier protein] + NADP+ <=> 3-Oxohexadecanoyl-[acp] + NADPH + H+ (R04543, EC 1.1.1.100). Catalysed by 3-oxoacyl-[acyl-carrier protein] reductase: fabG, R1T42_04425, R1T42_07185, R1T42_13970.
(27) (3R)-3-Hydroxypalmitoyl-[acyl-carrier protein] <=> trans-Hexadec-2-enoyl-[acp]. (3R)-3-Hydroxypalmitoyl-[acyl-carrier protein] <=> trans-Hexadec-2-enoyl-[acp] + H2O (R04544, EC 4.2.1.59). Catalysed by 3-hydroxyacyl-[acyl-carrier-protein] dehydratase: R1T42_04785; UDP-3-O-[3-hydroxymyristoyl] N-acetylglucosamine deacetylase / 3-hydroxyacyl-[acyl-carrier-protein] dehydratase: R1T42_03465.
(28) trans-Hexadec-2-enoyl-[acp] <=> Hexadecanoyl-[acp]. Hexadecanoyl-[acp] + NAD+ <=> trans-Hexadec-2-enoyl-[acp] + NADH + H+ (R04969, EC 1.3.1.9). Catalysed by enoyl-[acyl-carrier protein] reductase I: R1T42_02500, R1T42_06715; enoyl-[acyl-carrier protein] reductase II: R1T42_01705. Alternatively: Hexadecanoyl-[acp] + NADP+ <=> trans-Hexadec-2-enoyl-[acp] + NADPH + H+ (R04970, EC 1.3.1.10). Catalysed by enoyl-[acyl-carrier protein] reductase I: R1T42_02500, R1T42_06715.

## Citrate cycle (TCA cycle, Krebs cycle) (module M00009, complete in this genome)
(1) Acetyl-CoA + Oxaloacetate <=> Citrate. Citrate + CoA <=> Acetyl-CoA + H2O + Oxaloacetate (R00351, EC 2.3.3.1). Catalysed by citrate synthase: R1T42_08255.
(2) Citrate <=> Isocitrate. Citrate <=> cis-Aconitate + H2O (R01325, EC 4.2.1.3). Catalysed by aconitate hydratase 2 / 2-methylisocitrate dehydratase: R1T42_07615; aconitate hydratase A / 2-methylisocitrate dehydratase: R1T42_07610. Then: Isocitrate <=> cis-Aconitate + H2O (R01900, EC 4.2.1.3). Catalysed by aconitate hydratase 2 / 2-methylisocitrate dehydratase: R1T42_07615; aconitate hydratase A / 2-methylisocitrate dehydratase: R1T42_07610. Alternatively: Citrate <=> Isocitrate (R01324, EC 4.2.1.3). Catalysed by aconitate hydratase 2 / 2-methylisocitrate dehydratase: R1T42_07615; aconitate hydratase A / 2-methylisocitrate dehydratase: R1T42_07610.
(3) Isocitrate <=> 2-Oxoglutarate. Isocitrate + NADP+ <=> Oxalosuccinate + NADPH + H+ (R01899, EC 1.1.1.42). Catalysed by isocitrate dehydrogenase: R1T42_07075. Then: Oxalosuccinate <=> 2-Oxoglutarate + CO2 (R00268, EC 1.1.1.42). Catalysed by isocitrate dehydrogenase: R1T42_07075. Alternatively: Isocitrate + NADP+ <=> 2-Oxoglutarate + CO2 + NADPH + H+ (R00267, EC 1.1.1.42). Catalysed by isocitrate dehydrogenase: R1T42_07075.
(4) 2-Oxoglutarate + Enzyme N6-(lipoyl)lysine => [Dihydrolipoyllysine-residue succinyltransferase] S-succinyldihydrolipoyllysine. 2-Oxoglutarate + Thiamin diphosphate <=> 3-Carboxy-1-hydroxypropyl-ThPP + CO2 (R00621, EC 1.2.4.2). Catalysed by 2-oxoglutarate dehydrogenase E1 component: R1T42_10540. Then: 3-Carboxy-1-hydroxypropyl-ThPP + Enzyme N6-(lipoyl)lysine <=> [Dihydrolipoyllysine-residue succinyltransferase] S-succinyldihydrolipoyllysine + Thiamin diphosphate (R03316, EC 1.2.4.2). Catalysed by 2-oxoglutarate dehydrogenase E1 component: R1T42_10540. Alternatively: 2-Oxoglutarate + Enzyme N6-(lipoyl)lysine <=> [Dihydrolipoyllysine-residue succinyltransferase] S-succinyldihydrolipoyllysine + CO2 (R01700, EC 1.2.4.2). Catalysed by 2-oxoglutarate dehydrogenase E1 component: R1T42_10540.
(5) [Dihydrolipoyllysine-residue succinyltransferase] S-succinyldihydrolipoyllysine => Succinyl-CoA + Enzyme N6-(dihydrolipoyl)lysine. Succinyl-CoA + Enzyme N6-(dihydrolipoyl)lysine <=> CoA + [Dihydrolipoyllysine-residue succinyltransferase] S-succinyldihydrolipoyllysine (R02570, EC 2.3.1.61). Catalysed by 2-oxoglutarate dehydrogenase E2 component (dihydrolipoamide succinyltransferase): R1T42_00125, R1T42_01015, odhB (R1T42_10535).
(6) Enzyme N6-(dihydrolipoyl)lysine <=> Enzyme N6-(lipoyl)lysine. Enzyme N6-(dihydrolipoyl)lysine + NAD+ <=> Enzyme N6-(lipoyl)lysine + NADH + H+ (R07618, EC 1.8.1.4). Catalysed by dihydrolipoyl dehydrogenase: lpdA (R1T42_00855), lpdA (R1T42_06150).
(7) Succinyl-CoA <=> Succinate. ATP + Succinate + CoA <=> ADP + Orthophosphate + Succinyl-CoA (R00405, EC 6.2.1.5). Catalysed by succinyl-CoA synthetase alpha subunit: sucD (R1T42_03490); succinyl-CoA synthetase beta subunit: sucC (R1T42_03400).
(8) Succinate <=> Fumarate. Quinone + Succinate <=> Hydroquinone + Fumarate (R02164, EC 1.3.5.1). Catalysed by succinate dehydrogenase flavoprotein subunit: R1T42_12200; succinate dehydrogenase iron-sulfur subunit: R1T42_12195; succinate dehydrogenase cytochrome b subunit: R1T42_12205.
(9) Fumarate <=> (S)-Malate. (S)-Malate <=> Fumarate + H2O (R01082, EC 4.2.1.2). Catalysed by fumarate hydratase, class II: fumC (R1T42_04840).
(10) (S)-Malate <=> Oxaloacetate. (S)-Malate + NAD+ <=> Oxaloacetate + NADH + H+ (R00342, EC 1.1.1.37). Catalysed by malate dehydrogenase: mdh (R1T42_00245). Alternatively: (S)-Malate + Quinone <=> Oxaloacetate + Hydroquinone (R00361, EC 1.1.5.4). Catalysed by malate dehydrogenase (quinone): mqo (R1T42_07480).

## De novo purine biosynthesis, PRPP + glutamine => IMP (module M00048, complete in this genome)
(1) 5-Phospho-alpha-D-ribose 1-diphosphate + L-Glutamine <=> 5-Phosphoribosylamine. 5-Phosphoribosylamine + Diphosphate + L-Glutamate <=> L-Glutamine + 5-Phospho-alpha-D-ribose 1-diphosphate + H2O (R01072, EC 2.4.2.14). Catalysed by amidophosphoribosyltransferase: R1T42_12980.
(2) 5-Phosphoribosylamine <=> 5'-Phosphoribosylglycinamide. ATP + 5-Phosphoribosylamine + Glycine <=> ADP + Orthophosphate + 5'-Phosphoribosylglycinamide (R04144, EC 6.3.4.13). Catalysed by phosphoribosylamine---glycine ligase: purD (R1T42_12100).
(3) 5'-Phosphoribosylglycinamide <=> 5'-Phosphoribosyl-N-formylglycinamide. 10-Formyltetrahydrofolate + 5'-Phosphoribosylglycinamide <=> Tetrahydrofolate + 5'-Phosphoribosyl-N-formylglycinamide (R04325, EC 2.1.2.2). Catalysed by phosphoribosylglycinamide formyltransferase 1: purN (R1T42_13000).
(4) 5'-Phosphoribosyl-N-formylglycinamide <=> 2-(Formamido)-N1-(5'-phosphoribosyl)acetamidine. ATP + 5'-Phosphoribosyl-N-formylglycinamide + L-Glutamine + H2O <=> ADP + Orthophosphate + 2-(Formamido)-N1-(5'-phosphoribosyl)acetamidine + L-Glutamate (R04463, EC 6.3.5.3). Catalysed by phosphoribosylformylglycinamidine synthase: purL (R1T42_03220).
(5) 2-(Formamido)-N1-(5'-phosphoribosyl)acetamidine <=> Aminoimidazole ribotide. ATP + 2-(Formamido)-N1-(5'-phosphoribosyl)acetamidine <=> ADP + Orthophosphate + Aminoimidazole ribotide (R04208, EC 6.3.3.1). Catalysed by phosphoribosylformylglycinamidine cyclo-ligase: R1T42_01990.
(6) Aminoimidazole ribotide <=> 5-Carboxyamino-1-(5-phospho-D-ribosyl)imidazole. ATP + Aminoimidazole ribotide + HCO3- <=> ADP + Orthophosphate + 5-Carboxyamino-1-(5-phospho-D-ribosyl)imidazole (R07404, EC 6.3.4.18). Catalysed by 5-(carboxyamino)imidazole ribonucleotide synthase: R1T42_14185.
(7) 5-Carboxyamino-1-(5-phospho-D-ribosyl)imidazole <=> 1-(5-Phospho-D-ribosyl)-5-amino-4-imidazolecarboxylate (R07405, EC 5.4.99.18). Catalysed by 5-(carboxyamino)imidazole ribonucleotide mutase: purE (R1T42_02100).
(8) 1-(5-Phospho-D-ribosyl)-5-amino-4-imidazolecarboxylate <=> 1-(5'-Phosphoribosyl)-5-amino-4-(N-succinocarboxamide)-imidazole. ATP + 1-(5-Phospho-D-ribosyl)-5-amino-4-imidazolecarboxylate + L-Aspartate <=> ADP + Orthophosphate + 1-(5'-Phosphoribosyl)-5-amino-4-(N-succinocarboxamide)-imidazole (R04591, EC 6.3.2.6). Catalysed by phosphoribosylaminoimidazole-succinocarboxamide synthase: R1T42_03065.
(9) 1-(5'-Phosphoribosyl)-5-amino-4-(N-succinocarboxamide)-imidazole <=> 1-(5'-Phosphoribosyl)-5-amino-4-imidazolecarboxamide. 1-(5'-Phosphoribosyl)-5-amino-4-(N-succinocarboxamide)-imidazole <=> Fumarate + 1-(5'-Phosphoribosyl)-5-amino-4-imidazolecarboxamide (R04559, EC 4.3.2.2). Catalysed by adenylosuccinate lyase: purB (R1T42_06560).
(10) 1-(5'-Phosphoribosyl)-5-amino-4-imidazolecarboxamide <=> 1-(5'-Phosphoribosyl)-5-formamido-4-imidazolecarboxamide. 10-Formyltetrahydrofolate + 1-(5'-Phosphoribosyl)-5-amino-4-imidazolecarboxamide <=> Tetrahydrofolate + 1-(5'-Phosphoribosyl)-5-formamido-4-imidazolecarboxamide (R04560, EC 2.1.2.3). Catalysed by phosphoribosylaminoimidazolecarboxamide formyltransferase / IMP cyclohydrolase: purH (R1T42_13980).
(11) 1-(5'-Phosphoribosyl)-5-formamido-4-imidazolecarboxamide <=> IMP. IMP + H2O <=> 1-(5'-Phosphoribosyl)-5-formamido-4-imidazolecarboxamide (R01127, EC 3.5.4.10). Catalysed by phosphoribosylaminoimidazolecarboxamide formyltransferase / IMP cyclohydrolase: purH.

## Heme biosynthesis, plants and bacteria, glutamate => heme (module M00121, complete in this genome)
(1) L-Glutamate <=> L-Glutamyl-tRNA(Glu). tRNA(Glu) + L-Glutamate + ATP <=> L-Glutamyl-tRNA(Glu) + Diphosphate + AMP (R05578, EC 6.1.1.17). Catalysed by glutamyl-tRNA synthetase: gltX (R1T42_11920).
(2) L-Glutamyl-tRNA(Glu) <=> (S)-4-Amino-5-oxopentanoate. L-Glutamyl-tRNA(Glu) + NADPH + H+ <=> (S)-4-Amino-5-oxopentanoate + tRNA(Glu) + NADP+ (R04109, EC 1.2.1.70). Catalysed by glutamyl-tRNA reductase: hemA (R1T42_12305).
(3) (S)-4-Amino-5-oxopentanoate <=> 5-Aminolevulinate. 5-Aminolevulinate <=> (S)-4-Amino-5-oxopentanoate (R02272, EC 5.4.3.8). Catalysed by glutamate-1-semialdehyde 2,1-aminomutase: hemL (R1T42_01065).
(4) 5-Aminolevulinate <=> Porphobilinogen. 2 5-Aminolevulinate <=> Porphobilinogen + 2 H2O (R00036, EC 4.2.1.24). Catalysed by porphobilinogen synthase: hemB (R1T42_12240).
(5) Porphobilinogen <=> Hydroxymethylbilane. 4 Porphobilinogen + H2O <=> Hydroxymethylbilane + 4 Ammonia (R00084, EC 2.5.1.61). Catalysed by hydroxymethylbilane synthase: hemC (R1T42_12300).
(6) Hydroxymethylbilane <=> Uroporphyrinogen III. Hydroxymethylbilane <=> Uroporphyrinogen III + H2O (R03165, EC 4.2.1.75). Catalysed by uroporphyrinogen-III synthase: R1T42_10310, R1T42_12910.
(7) Uroporphyrinogen III <=> Coproporphyrinogen III. Uroporphyrinogen III <=> Coproporphyrinogen III + 4 CO2 (R03197, EC 4.1.1.37). Catalysed by uroporphyrinogen decarboxylase: hemE (R1T42_12915).
(8) Coproporphyrinogen III <=> Protoporphyrinogen IX. Coproporphyrinogen III + Oxygen <=> Protoporphyrinogen IX + 2 CO2 + 2 H2O (R03220, EC 1.3.3.3). Catalysed by coproporphyrinogen III oxidase: hemF (R1T42_12925). Alternatively: Coproporphyrinogen III + 2 S-Adenosyl-L-methionine <=> Protoporphyrinogen IX + 2 CO2 + 2 L-Methionine + 2 5'-Deoxyadenosine (R06895, EC 1.3.98.3). Catalysed by oxygen-independent coproporphyrinogen III oxidase: hemN (R1T42_02290).
(9) Protoporphyrinogen IX <=> Protoporphyrin. Protoporphyrinogen IX + 3 Acceptor <=> Protoporphyrin + 3 Reduced acceptor (R12605, EC 1.3.99.-). Catalysed by protoporphyrinogen IX oxidase: R1T42_02295.
(10) Protoporphyrin <=> Heme. Protoporphyrin + Fe2+ <=> Heme + 2 H+ (R00310, EC 4.98.1.1). Catalysed by protoporphyrin/coproporphyrin ferrochelatase: hemH (R1T42_13070).

## Histidine biosynthesis, PRPP => histidine (module M00026, complete in this genome)
(1) 5-Phospho-alpha-D-ribose 1-diphosphate <=> 1-(5-Phospho-D-ribosyl)-ATP. 1-(5-Phospho-D-ribosyl)-ATP + Diphosphate <=> ATP + 5-Phospho-alpha-D-ribose 1-diphosphate (R01071, EC 2.4.2.17). Catalysed by ATP phosphoribosyltransferase: hisG (R1T42_08695).
(2) 1-(5-Phospho-D-ribosyl)-ATP <=> Phosphoribosyl-AMP. 1-(5-Phospho-D-ribosyl)-ATP + H2O <=> Phosphoribosyl-AMP + Diphosphate (R04035, EC 3.6.1.31). Catalysed by phosphoribosyl-AMP cyclohydrolase / phosphoribosyl-ATP pyrophosphohydrolase: hisIE (R1T42_08730).
(3) Phosphoribosyl-AMP <=> 5-(5-Phospho-D-ribosylaminoformimino)-1-(5-phosphoribosyl)-imidazole-4-carboxamide. Phosphoribosyl-AMP + H2O <=> 5-(5-Phospho-D-ribosylaminoformimino)-1-(5-phosphoribosyl)-imidazole-4-carboxamide (R04037, EC 3.5.4.19). Catalysed by phosphoribosyl-AMP cyclohydrolase / phosphoribosyl-ATP pyrophosphohydrolase: hisIE.
(4) 5-(5-Phospho-D-ribosylaminoformimino)-1-(5-phosphoribosyl)-imidazole-4-carboxamide <=> N-(5'-Phospho-D-1'-ribulosylformimino)-5-amino-1-(5''-phospho-D-ribosyl)-4-imidazolecarboxamide (R04640, EC 5.3.1.16). Catalysed by phosphoribosylformimino-5-aminoimidazole carboxamide ribotide isomerase: hisA (R1T42_08720).
(5) N-(5'-Phospho-D-1'-ribulosylformimino)-5-amino-1-(5''-phospho-D-ribosyl)-4-imidazolecarboxamide <=> D-erythro-1-(Imidazol-4-yl)glycerol 3-phosphate. N-(5'-Phospho-D-1'-ribulosylformimino)-5-amino-1-(5''-phospho-D-ribosyl)-4-imidazolecarboxamide + L-Glutamine <=> D-erythro-1-(Imidazol-4-yl)glycerol 3-phosphate + 1-(5'-Phosphoribosyl)-5-amino-4-imidazolecarboxamide + L-Glutamate (R04558, EC 4.3.2.10). Catalysed by imidazole glycerol-phosphate synthase subunit HisF: hisF (R1T42_08725); imidazole glycerol-phosphate synthase subunit HisH: hisH (R1T42_08715).
(6) D-erythro-1-(Imidazol-4-yl)glycerol 3-phosphate <=> 3-(Imidazol-4-yl)-2-oxopropyl phosphate. D-erythro-1-(Imidazol-4-yl)glycerol 3-phosphate <=> 3-(Imidazol-4-yl)-2-oxopropyl phosphate + H2O (R03457, EC 4.2.1.19). Catalysed by imidazoleglycerol-phosphate dehydratase / histidinol-phosphatase: hisB (R1T42_08710).
(7) 3-(Imidazol-4-yl)-2-oxopropyl phosphate <=> L-Histidinol phosphate. L-Histidinol phosphate + 2-Oxoglutarate <=> 3-(Imidazol-4-yl)-2-oxopropyl phosphate + L-Glutamate (R03243, EC 2.6.1.9). Catalysed by histidinol-phosphate aminotransferase: R1T42_08705.
(8) L-Histidinol phosphate <=> L-Histidinol. L-Histidinol phosphate + H2O <=> L-Histidinol + Orthophosphate (R03013, EC 3.1.3.15). Catalysed by imidazoleglycerol-phosphate dehydratase / histidinol-phosphatase: hisB.
(9) L-Histidinol <=> L-Histidinal. L-Histidinol + NAD+ <=> L-Histidinal + NADH + H+ (R03012, EC 1.1.1.23). Catalysed by histidinol dehydrogenase: hisD (R1T42_08700).
(10) L-Histidinal <=> L-Histidine. L-Histidinal + H2O + NAD+ <=> L-Histidine + NADH + H+ (R01163, EC 1.1.1.23). Catalysed by histidinol dehydrogenase: hisD.

## Lysine biosynthesis, DAP aminotransferase pathway, aspartate => lysine (module M00527, complete in this genome)
(1) L-Aspartate <=> 4-Phospho-L-aspartate. ATP + L-Aspartate <=> ADP + 4-Phospho-L-aspartate (R00480, EC 2.7.2.4). Catalysed by aspartate kinase: R1T42_04090, R1T42_13365; bifunctional aspartokinase / homoserine dehydrogenase 1: R1T42_13645.
(2) 4-Phospho-L-aspartate <=> L-Aspartate 4-semialdehyde. L-Aspartate 4-semialdehyde + Orthophosphate + NADP+ <=> 4-Phospho-L-aspartate + NADPH + H+ (R02291, EC 1.2.1.11). Catalysed by aspartate-semialdehyde dehydrogenase: R1T42_11600.
(3) L-Aspartate 4-semialdehyde <=> (2S,4S)-4-Hydroxy-2,3,4,5-tetrahydrodipicolinate. L-Aspartate 4-semialdehyde + Pyruvate <=> (2S,4S)-4-Hydroxy-2,3,4,5-tetrahydrodipicolinate + H2O (R10147, EC 4.3.3.7). Catalysed by 4-hydroxy-tetrahydrodipicolinate synthase: dapA (R1T42_06745).
(4) (2S,4S)-4-Hydroxy-2,3,4,5-tetrahydrodipicolinate <=> 2,3,4,5-Tetrahydrodipicolinate. 2,3,4,5-Tetrahydrodipicolinate + NAD+ + H2O <=> (2S,4S)-4-Hydroxy-2,3,4,5-tetrahydrodipicolinate + NADH + H+ (R04198, EC 1.17.1.8). Catalysed by 4-hydroxy-tetrahydrodipicolinate reductase: dapB (R1T42_04880). Alternatively: 2,3,4,5-Tetrahydrodipicolinate + NADP+ + H2O <=> (2S,4S)-4-Hydroxy-2,3,4,5-tetrahydrodipicolinate + NADPH + H+ (R04199, EC 1.17.1.8). Catalysed by 4-hydroxy-tetrahydrodipicolinate reductase: dapB.
(5) 2,3,4,5-Tetrahydrodipicolinate <=> LL-2,6-Diaminoheptanedioate. LL-2,6-Diaminoheptanedioate + 2-Oxoglutarate <=> 2,3,4,5-Tetrahydrodipicolinate + L-Glutamate + H2O (R07613, EC 2.6.1.83). Catalysed by LL-diaminopimelate aminotransferase: R1T42_13700.
(6) LL-2,6-Diaminoheptanedioate <=> meso-2,6-Diaminoheptanedioate (R02735, EC 5.1.1.7). Catalysed by diaminopimelate epimerase: dapF (R1T42_00420).
(7) meso-2,6-Diaminoheptanedioate <=> L-Lysine. meso-2,6-Diaminoheptanedioate <=> L-Lysine + CO2 (R00451, EC 4.1.1.20). Catalysed by diaminopimelate decarboxylase: lysA (R1T42_03395).

## Deoxyribonucleotide biosynthesis, ADP/GDP/CDP/UDP => dATP/dGTP/dCTP/dUTP (module M00053, complete in this genome)
(1) ADP <=> dADP. dADP + Thioredoxin disulfide + H2O <=> Thioredoxin + ADP (R02017, EC 1.17.4.1). Catalysed by ribonucleoside-diphosphate reductase alpha chain: R1T42_13500; ribonucleoside-diphosphate reductase beta chain: R1T42_13495.
(2) dADP <=> dATP. ATP + dADP <=> ADP + dATP (R01137, EC 2.7.4.6). Catalysed by nucleoside-diphosphate kinase: R1T42_04410.
(3) New starting compound: GDP <=> dGDP. dGDP + Thioredoxin disulfide + H2O <=> GDP + Thioredoxin (R02019, EC 1.17.4.1). Catalysed by ribonucleoside-diphosphate reductase alpha chain: R1T42_13500; ribonucleoside-diphosphate reductase beta chain: R1T42_13495.
(4) dGDP <=> dGTP. ATP + dGDP <=> ADP + dGTP (R01857, EC 2.7.4.6). Catalysed by nucleoside-diphosphate kinase: R1T42_04410.
(5) New starting compound: CDP <=> dCDP. dCDP + Thioredoxin disulfide + H2O <=> Thioredoxin + CDP (R02024, EC 1.17.4.1). Catalysed by ribonucleoside-diphosphate reductase alpha chain: R1T42_13500; ribonucleoside-diphosphate reductase beta chain: R1T42_13495.
(6) dCDP <=> dCTP. ATP + dCDP <=> ADP + dCTP (R02326, EC 2.7.4.6). Catalysed by nucleoside-diphosphate kinase: R1T42_04410.
(7) New starting compound: UDP <=> dUDP. dUDP + Thioredoxin disulfide + H2O <=> Thioredoxin + UDP (R02018, EC 1.17.4.1). Catalysed by ribonucleoside-diphosphate reductase alpha chain: R1T42_13500; ribonucleoside-diphosphate reductase beta chain: R1T42_13495.
(8) dUDP <=> dUTP. ATP + dUDP <=> ADP + dUTP (R02331, EC 2.7.4.6). Catalysed by nucleoside-diphosphate kinase: R1T42_04410.

## Gluconeogenesis, oxaloacetate => fructose-6P (module M00003, complete in this genome)
(1) Oxaloacetate <=> Phosphoenolpyruvate. ATP + Oxaloacetate <=> ADP + Phosphoenolpyruvate + CO2 (R00341, EC 4.1.1.49). Catalysed by phosphoenolpyruvate carboxykinase (ATP): pckA (R1T42_10315).
(2) Phosphoenolpyruvate <=> 2-Phospho-D-glycerate. 2-Phospho-D-glycerate <=> Phosphoenolpyruvate + H2O (R00658, EC 4.2.1.11). Catalysed by enolase 1/2/3: eno (R1T42_08265).
(3) 2-Phospho-D-glycerate <=> 3-Phospho-D-glycerate (R01518, EC 5.4.2.12). Catalysed by 2,3-bisphosphoglycerate-independent phosphoglycerate mutase: gpmI (R1T42_09575).
(4) 3-Phospho-D-glycerate <=> 3-Phospho-D-glyceroyl phosphate. ATP + 3-Phospho-D-glycerate <=> ADP + 3-Phospho-D-glyceroyl phosphate (R01512, EC 2.7.2.3). Catalysed by phosphoglycerate kinase: R1T42_11960.
(5) 3-Phospho-D-glyceroyl phosphate <=> D-Glyceraldehyde 3-phosphate. D-Glyceraldehyde 3-phosphate + Orthophosphate + NAD+ <=> 3-Phospho-D-glyceroyl phosphate + NADH + H+ (R01061, EC 1.2.1.12). Catalysed by glyceraldehyde 3-phosphate dehydrogenase (phosphorylating): R1T42_02580, gap (R1T42_03115), gap (R1T42_08620).
(6) D-Glyceraldehyde 3-phosphate <=> Glycerone phosphate (R01015, EC 5.3.1.1). Catalysed by triosephosphate isomerase (TIM): tpiA (R1T42_01625).
(7) Glycerone phosphate + D-Glyceraldehyde 3-phosphate <=> D-Fructose 1,6-bisphosphate. D-Fructose 1,6-bisphosphate <=> Glycerone phosphate + D-Glyceraldehyde 3-phosphate (R01068, EC 4.1.2.13). Catalysed by fructose-bisphosphate aldolase, class II: fbaA (R1T42_09740).
(8) D-Fructose 1,6-bisphosphate <=> D-Fructose 6-phosphate. D-Fructose 1,6-bisphosphate + H2O <=> D-Fructose 6-phosphate + Orthophosphate (R00762, EC 3.1.3.11). Catalysed by fructose-1,6-bisphosphatase I: fbp (R1T42_13355).

## Tryptophan biosynthesis, chorismate => tryptophan (module M00023, complete in this genome)
(1) Chorismate <=> Anthranilate. Chorismate + Ammonia <=> Anthranilate + Pyruvate + H2O (R00985, EC 4.1.3.27). Catalysed by anthranilate synthase component I: R1T42_08655; anthranilate synthase component II: R1T42_08665. Alternatively: Chorismate + L-Glutamine <=> Anthranilate + Pyruvate + L-Glutamate (R00986, EC 4.1.3.27). Catalysed by anthranilate synthase component I: R1T42_08655; anthranilate synthase component II: R1T42_08665.
(2) Anthranilate <=> N-(5-Phospho-D-ribosyl)anthranilate. N-(5-Phospho-D-ribosyl)anthranilate + Diphosphate <=> Anthranilate + 5-Phospho-alpha-D-ribose 1-diphosphate (R01073, EC 2.4.2.18). Catalysed by anthranilate phosphoribosyltransferase: trpD (R1T42_08670).
(3) N-(5-Phospho-D-ribosyl)anthranilate <=> 1-(2-Carboxyphenylamino)-1-deoxy-D-ribulose 5-phosphate (R03509, EC 5.3.1.24). Catalysed by phosphoribosylanthranilate isomerase: R1T42_08680.
(4) 1-(2-Carboxyphenylamino)-1-deoxy-D-ribulose 5-phosphate <=> Indoleglycerol phosphate. 1-(2-Carboxyphenylamino)-1-deoxy-D-ribulose 5-phosphate <=> Indoleglycerol phosphate + CO2 + H2O (R03508, EC 4.1.1.48). Catalysed by indole-3-glycerol phosphate synthase: trpC (R1T42_08675).
(5) Indoleglycerol phosphate <=> L-Tryptophan. L-Serine + Indoleglycerol phosphate <=> L-Tryptophan + D-Glyceraldehyde 3-phosphate + H2O (R02722, EC 4.2.1.20). Catalysed by tryptophan synthase alpha chain: trpA (R1T42_08690); tryptophan synthase beta chain: trpB (R1T42_08685).

## Lycopene biosynthesis, geranylgeranyl-PP => lycopene (module M00097, complete in this genome)
(1) Geranylgeranyl diphosphate <=> Prephytoene diphosphate. 2 Geranylgeranyl diphosphate <=> Diphosphate + Prephytoene diphosphate (R02065, EC 2.5.1.32). Catalysed by 15-cis-phytoene synthase: R1T42_07580.
(2) Prephytoene diphosphate <=> 15-cis-Phytoene. Prephytoene diphosphate <=> Diphosphate + 15-cis-Phytoene (R04218, EC 2.5.1.32). Catalysed by 15-cis-phytoene synthase: R1T42_07580.
(3) 15-cis-Phytoene <=> 15,9'-dicis-Phytofluene. Reaction R09653.
(4) 15,9'-dicis-Phytofluene <=> 9,15,9'-tricis-zeta-Carotene. Reaction R09654.
(5) 9,15,9'-tricis-zeta-Carotene <=> 9,9'-dicis-zeta-Carotene. Reaction R09655.
(6) 9,9'-dicis-zeta-Carotene <=> 7,9,9'-tricis-Neurosporene. Reaction R09656.
(7) 7,9,9'-tricis-Neurosporene <=> 7,9,7',9'-tetracis-Lycopene. Reaction R09658.
(8) 7,9,7',9'-tetracis-Lycopene <=> Lycopene. Reaction R07512.
(9) From the product of step 2: 15-cis-Phytoene <=> all-trans-Phytofluene. 15-cis-Phytoene + Acceptor <=> all-trans-Phytofluene + Reduced acceptor (R09692, EC 1.3.99.28, 1.3.99.29, 1.3.99.31). Catalysed by phytoene desaturase: crtI (R1T42_07575).
(10) all-trans-Phytofluene <=> all-trans-zeta-Carotene. all-trans-Phytofluene + Acceptor <=> all-trans-zeta-Carotene + Reduced acceptor (R04787, EC 1.3.99.28, 1.3.99.29, 1.3.99.31). Catalysed by phytoene desaturase: crtI.
(11) all-trans-zeta-Carotene <=> all-trans-Neurosporene. all-trans-zeta-Carotene + Reduced acceptor + Oxygen <=> all-trans-Neurosporene + 2 H2O + Acceptor (R04798, EC 1.3.99.26, 1.3.99.28, 1.3.99.31). Catalysed by phytoene desaturase: crtI.
(12) all-trans-Neurosporene <=> Lycopene. all-trans-Neurosporene + Reduced acceptor + Oxygen <=> Lycopene + Acceptor + 2 H2O (R04800, EC 1.3.99.26, 1.3.99.31). Catalysed by phytoene desaturase: crtI.

## Guanine ribonucleotide biosynthesis, IMP => GDP,GTP (module M00050, complete in this genome)
(1) IMP <=> Xanthosine 5'-phosphate. IMP + NAD+ + H2O <=> Xanthosine 5'-phosphate + NADH + H+ (R01130, EC 1.1.1.205). Catalysed by IMP dehydrogenase: guaB (R1T42_01200).
(2) Xanthosine 5'-phosphate <=> GMP. ATP + Xanthosine 5'-phosphate + Ammonia <=> AMP + Diphosphate + GMP (R01230, EC 6.3.5.2). Catalysed by GMP synthase (glutamine-hydrolysing): guaA (R1T42_06280). Alternatively: ATP + Xanthosine 5'-phosphate + L-Glutamine + H2O <=> AMP + Diphosphate + GMP + L-Glutamate (R01231, EC 6.3.5.2). Catalysed by GMP synthase (glutamine-hydrolysing): guaA.
(3) GMP <=> GDP. ATP + GMP <=> ADP + GDP (R00332, EC 2.7.4.8). Catalysed by guanylate kinase: gmk (R1T42_12895).
(4) GDP <=> GTP. ATP + GDP <=> ADP + GTP (R00330, EC 2.7.4.6). Catalysed by nucleoside-diphosphate kinase: R1T42_04410.

## Pyrimidine ribonucleotide biosynthesis, UMP => UDP/UTP,CDP/CTP (module M00052, complete in this genome)
(1) UMP <=> UDP. ATP + UMP <=> ADP + UDP (R00158, EC 2.7.4.22). Catalysed by uridylate kinase: pyrH (R1T42_10120).
(2) UDP <=> UTP. ATP + UDP <=> ADP + UTP (R00156, EC 2.7.4.6). Catalysed by nucleoside-diphosphate kinase: R1T42_04410.
(3) UTP <=> CTP. ATP + UTP + Ammonia <=> ADP + Orthophosphate + CTP (R00571, EC 6.3.4.2). Catalysed by CTP synthase: R1T42_06260. Alternatively: ATP + UTP + L-Glutamine + H2O <=> ADP + Orthophosphate + CTP + L-Glutamate (R00573, EC 6.3.4.2). Catalysed by CTP synthase: R1T42_06260.
(4) CTP <=> CDP. ATP + CDP <=> ADP + CTP (R00570, EC 2.7.4.6). Catalysed by nucleoside-diphosphate kinase: R1T42_04410.

## Pentose phosphate pathway, non-oxidative phase, fructose-6P => ribose-5P (module M00007, complete in this genome)
(1) D-Fructose 6-phosphate + D-Glyceraldehyde 3-phosphate <=> D-Erythrose 4-phosphate + D-Xylulose 5-phosphate (R01067, EC 2.2.1.1). Catalysed by transketolase: R1T42_07520, R1T42_07525.
(2) D-Erythrose 4-phosphate + D-Fructose 6-phosphate <=> Sedoheptulose 7-phosphate + D-Glyceraldehyde 3-phosphate. Sedoheptulose 7-phosphate + D-Glyceraldehyde 3-phosphate <=> D-Erythrose 4-phosphate + D-Fructose 6-phosphate (R08575, EC 2.2.1.2). Catalysed by transaldolase: fsa (R1T42_02010).
(3) Sedoheptulose 7-phosphate + D-Glyceraldehyde 3-phosphate <=> D-Ribose 5-phosphate + D-Xylulose 5-phosphate (R01641, EC 2.2.1.1). Catalysed by transketolase: R1T42_07520, R1T42_07525.
